# beta-Lactam resistance - Bacillus sp. 275
KEGG pathway bazs01501
Organism: Bacillus sp. 275 (Prokaryotes > Bacteria > Bacilli > Bacillus)
The steps and any description are KEGG's general ones. This genome's genes are matched to them by orthology.
Class: Human Diseases > Drug resistance: antimicrobial

Interactions and regulation (reference wiring, genes placed by orthology):
* BZ167_03655 [bla2] inhibits beta-Lactam antibiotics.
* beta-Lactam antibiotics inhibits BZ167_18885 [mrcA], BZ167_04435 [pbp2A] and BZ167_12790 [abcA].
* beta-Lactam antibiotics indirectly activates BZ167_03870 [oppA] group (BZ167_03870 [oppA], BZ167_03865 [oppB], BZ167_03860 [oppC], BZ167_03855 [oppD], BZ167_03850 [oppF]).
* BZ167_03870 [oppA] group indirectly activates BZ167_08680 [nagZ].

Genes:
* BZ167_08680: hypothetical protein [K01207; EC 3.2.1.52]
* BZ167_03870: ABC transporter substrate-binding protein [K15580]
* BZ167_03865: peptide ABC transporter permease [K15581]
* BZ167_03860: diguanylate cyclase [K15582]
* BZ167_03855: ABC transporter ATP-binding protein [K15583]
* BZ167_03850: ABC transporter ATP-binding protein [K10823]
* BZ167_03475: class
* BZ167_12790: multidrug ABC transporter permease [K18104; EC 7.6.2.2]
* BZ167_18885: peptidase [K05366; EC 2.4.99.28, 3.4.16.4]
* BZ167_04435: penicillin-binding protein [K12555; EC 2.4.99.28, 3.4.16.4]
* BZ167_03655: BCII family subclass B1 metallo-beta-lactamase [K17837; EC 3.5.2.6]
